AGORA2 Carnobacterium maltaromaticum DSM 20342: NAD metabolism
Organism: Carnobacterium maltaromaticum DSM 20342
11 reactions and 12 genes.

- ATP + Nicotinamide adenine dinucleotide -> ADP + proton + Nicotinamide adenine dinucleotide phosphate in the cytosol. NAD Kinase (EC 2.7.1.23), encoded by BR77_RS16535.
- dTTP + Nicotinamide adenine dinucleotide -> dTDP + proton + Nicotinamide adenine dinucleotide phosphate in the cytosol. NAD kinase (dTTP) (EC 2.7.1.23), encoded by BR77_RS16535.
- Hydrogen peroxide + proton + Nicotinamide adenine dinucleotide - reduced -> 2 Water + Nicotinamide adenine dinucleotide in the cytosol. NADH peroxidase, encoded by BR77_RS10610 or BR77_RS13295.
- hydrogenphosphate + N-Ribosylnicotinamide <-> proton + Nicotinamide + alpha-D-Ribose 1-phosphate in the cytosol. Purine-Nucleoside Phosphorylase (EC 2.4.2.-, 2.4.2.1), encoded by BR77_RS03240 or BR77_RS03570 or BR77_RS14660.
- Water + Nicotinamide -> Nicotinate + Ammonium in the cytosol. nicotinamidase (EC 3.5.1.19), encoded by BR77_RS05005.
- proton + Nicotinate + 5-Phospho-alpha-D-ribose 1-diphosphate -> Nicotinate D-ribonucleotide + Diphosphate in the cytosol. NAPRTase (EC 2.4.2.11), encoded by BR77_RS14995.
- ATP + proton + Nicotinate D-ribonucleotide -> Deamino-NAD+ + Diphosphate in the cytosol. Nicotinate-Nucleotide Adenylyltransferase (EC 2.7.7.1, 2.7.7.18), encoded by BR77_RS05225.
- ATP + Deamino-NAD+ + Ammonium -> AMP + proton + Nicotinamide adenine dinucleotide + Diphosphate in the cytosol. NAD synthase (nh3) (EC 6.3.1.5, 6.3.5.1), encoded by BR77_RS15000.
- 5,6-Dimethylbenzimidazole + Nicotinate D-ribonucleotide -> N1-(5-Phospho-alpha-D-ribosyl)-5,6-dimethylbenzimidazole + proton + Nicotinate in the cytosol. Nicotinate-nucleotide dimethylbenzimidazole phosphoribosyltransferase (EC 2.4.2.21), no gene assigned.
- proton + Nicotinate + alpha-D-Ribose 1-phosphate <-> Nicotinate D-ribonucleoside + hydrogenphosphate in the cytosol. nucleotide phosphatase (EC 2.4.2.1), encoded by BR77_RS14660 or BR77_RS03240 or BR77_RS03570.
- Water + Nicotinate D-ribonucleotide -> Nicotinate D-ribonucleoside + hydrogenphosphate in the cytosol. Nicotinate D-Ribonucleotide Phosphohydrolase (EC 3.1.3.-, 3.1.3.5), encoded by BR77_RS10090 or BR77_RS18330.

Genes: BR77_RS16535, BR77_RS15000, BR77_RS14995, BR77_RS05005, BR77_RS05225, BR77_RS14660, BR77_RS03240, BR77_RS03570, BR77_RS10610, BR77_RS13295, BR77_RS10090, BR77_RS18330